One subsystem of NT5002 (franciscozorrilla/melanie_screen_GEMs), a genome-scale metabolic model of an organism or community that the file does not name: 3 reactions and 2 genes.
The model file names no subsystems; reactions are grouped by the subsystem or pathway that their identifiers have in BiGG, VMH, KEGG or MetaCyc, so a group may be only a fragment of its pathway.

1. Inositol catabolic reactions  lumped
   ATP + 2-Inosose => ADP + Dihydroxyacetone phosphate + 2 H+ + Malonate semialdehyde  (cytosol)
   Genes: NZ_CP072255_1_3260

2. Alpha N arabinofuranosidase
   3 H2O + Alpha L Arabinan => 3 L-Arabinose  (extracellular space)
   Genes: NZ_CP072255_1_731

3. B phosphoglucomutase, EC 5.4.2.6
   Beta D glucose 6 phosphate <=> Beta D Glucose 1 phosphate  (cytosol)

Subsystem: Carbohydrates and related molecules